S42_minglc_871_04-11-2021 (andreas-wagner-uzh/community-assembly-2022): Ubiquinone and other terpenoid-quinone biosynthesis
Organism: an organism or community that the file does not name
6 reactions.
The model file names no subsystems; reactions are grouped by the subsystem or pathway that their identifiers have in BiGG, VMH, KEGG or MetaCyc, so a group may be only a fragment of its pathway.

1. 2-succinyl-5-enolpyruvyl-6-hydroxy-3-cyclohexene-1-carboxylate (R08165)
   2-Oxoglutarate + ichor => CO2 + 2sephchc  (cytosol)

2. R08767
   H2O + NAD + CoA + 4-Coumaroyl-CoA => NADH + Acetyl-CoA + H+ + 4-Hydroxybenzoyl-CoA  (cytosol)

3. 4-Hydroxybenzoyl-CoA hydrolase (R01301)
   H2O + 4-Hydroxybenzoyl-CoA => CoA + 4hbz  (cytosol)

4. 4-hydroxycinnamate formation (R08766)
   HPL => H2O + 4-Coumarate  (cytosol)

5. rxn03394 (R04987)
   NADPH + O2 + H+ + 2-Octaprenylphenol => H2O + NADP + 2-Octaprenyl-6-hydroxyphenol  (cytosol)

6. trans-cinnamate,NADPH:oxygen oxidoreductase (4-hydroxylating) (R02253)
   NADPH + O2 + H+ + cinnm => H2O + NADP + 4-Coumarate  (cytosol)